One subsystem of EMBL GEMs Fervidobacterium thailandensis FC2004, a genome-scale metabolic model of Fervidobacterium thailandensis FC2004: 4 reactions and 3 genes.
The model file names no subsystems; reactions are grouped by the subsystem or pathway that their identifiers have in BiGG, VMH, KEGG or MetaCyc, so a group may be only a fragment of its pathway.

- H2O + (R)-S-Lactoylglutathione => Reduced glutathione + H+ + D-Lactate in the cytosol. Hydroxyacylglutathione hydrolase (EC 3.1.2.6), encoded by WP_069292684.1.
- H+ + D-Lactaldehyde + NADH <=> (R)-Propane-1,2-diol + NAD+ in the cytosol. Lacaldehyde reductase (R-propane-1,2-diol forming) (EC 1.1.1.77), no gene assigned.
- Dihydroxyacetone phosphate => Methylglyoxal + Phosphate in the cytosol. Methylglyoxal synthase (EC 4.2.3.3), encoded by WP_069293527.1 (can also be spontaneous).
- H+ + Methylglyoxal + NADPH => Acetol + NADP+ in the cytosol. Aldose reductase (methylglyoxal) (EC 1.1.1.-), encoded by WP_069293016.1.

Genes: WP_069293016.1, WP_069292684.1, WP_069293527.1

Subsystem: Methylglyoxal Metabolism